Gut microbiome atlas model msp_0501: Citrate cycle (TCA cycle)
Organism: Megasphaera elsdenii (metagenomic species pangenome msp_0501)
8 reactions.
The model file names no subsystems; reactions are grouped by the subsystem or pathway that their identifiers have in BiGG, VMH, KEGG or MetaCyc, so a group may be only a fragment of its pathway.

1. Pyruvate:carbon-dioxide ligase (ADP-forming) (rxn00250), EC 6.4.1.1
   ATP + Pyruvate + H2CO3 <-> ADP + Phosphate + Oxaloacetate + H+  (cytosol)

2. Citrate oxaloacetate-lyase ((pro-3S)-CH2COO- -> acetyl-CoA) (rxn00256), EC 2.3.3.1, 2.3.3.3, 4.1.3.7
   H2O + Acetyl-CoA + Oxaloacetate -> CoA + H+ + Citrate  (cytosol)

3. citrate hydro-lyase (rxn00974), EC 4.2.1.3, 4.2.1.4
   Citrate <-> H2O + cis-Aconitate  (cytosol)

4. isocitrate hydro-lyase (rxn01388), EC 4.2.1.3
   Isocitrate <-> H2O + cis-Aconitate  (cytosol)

5. Isocitrate:NAD+ oxidoreductase (decarboxylating) (rxn00505), EC 1.1.1.41, 1.1.1.286
   NAD + Isocitrate -> NADH + CO2 + 2-Oxoglutarate  (cytosol)

6. 2-oxoglutarate:ferredoxin oxidoreductase (decarboxylating) (rxn14048), EC 1.2.7.3
   CoA + 2-Oxoglutarate + 2 Oxidizedferredoxin -> CO2 + 2 H+ + Succinyl-CoA + 2 Reducedferredoxin  (cytosol)

7. (S)-Malate hydro-lyase (rxn00799), EC 4.2.1.2
   L-Malate <-> H2O + Fumarate  (cytosol)

8. Succinate:ubiquinone oxidoreductase (rxn06109), EC 1.3.5.1
   Succinate + Q <-> Fumarate + QH2  (cytosol)